Pantothenate and CoA biosynthesis in Shewanella baltica (strain OS223)
Subsystem of Path2Models BMID000000141996, a genome-scale metabolic model of Shewanella baltica (strain OS223). It holds 20 reactions and 40 genes.
The model assigns no subsystems; reactions are grouped by the KEGG pathway of their KEGG reaction, so a group may be only a fragment of its pathway. Arrows are two-way because the pipeline did not curate directions.

1. pyruvate:pyruvate acetaldehydetransferase (decarboxylating), EC 2.2.1.6, 4.1.3.18
   H(+) + 2 pyruvate <-> CO(2) + 2-acetyllactate  (intracellular)
   Genes: Sbal223_1404 or Sbal223_1972 or Sbal223_1973 or Sbal223_3933 or Sbal223_3934 or MetaCyc_GJ6Y_2049_MONOMER or MetaCyc_GJ6Y_2050_MONOMER or MetaCyc_GJ6Y_4052_MONOMER or MetaCyc_GJ6Y_4053_MONOMER

2. 2,3-Dihydroxy-3-methylbutanoate:NADP+ oxidoreductase (isomerizing), EC 1.1.1.86
   H(+) + 2-acetyllactate + NADPH <-> NADP(+) + 2,3-dihydroxy-3-methylbutanoate  (intracellular)
   Genes: Sbal223_3935 or MetaCyc_GJ6Y_4054_MONOMER

3. 2,3-Dihydroxy-3-methylbutanoate hydro-lyase, EC 4.2.1.9
   2,3-dihydroxy-3-methylbutanoate <-> H2O + 3-methyl-2-oxobutanoate  (intracellular)
   Genes: Sbal223_2144 or Sbal223_3932 or MetaCyc_GJ6Y_2221_MONOMER or MetaCyc_GJ6Y_4051_MONOMER

4. L-Valine:2-oxoglutarate aminotransferase, EC 2.6.1.42, 2.6.1.6
   3-methyl-2-oxobutanoate + L-glutamate <-> L-valine zwitterion + 2-oxoglutarate  (intracellular)
   Genes: Sbal223_3951 or Sbal223_1868 or Sbal223_2248 or MetaCyc_GJ6Y_4070_MONOMER

5. 5,10-Methylenetetrahydrofolate:3-methyl-2-oxobutanoate hydroxymethyltransferase, EC 2.1.2.11
   (6R)-5,10-methylenetetrahydrofolate + H2O + 3-methyl-2-oxobutanoate <-> (6S)-5,6,7,8-tetrahydrofolate + 2-dehydropantoate  (intracellular)
   Genes: Sbal223_0868 or Sbal223_1501 or MetaCyc_GJ6Y_891_MONOMER or MetaCyc_GJ6Y_1544_MONOMER

6. (R)-Pantoate:NADP+ 2-oxidoreductase, EC 1.1.1.169
   H(+) + NADPH + 2-dehydropantoate <-> NADP(+) + (R)-pantoate  (intracellular)
   Genes: Sbal223_3535 or MetaCyc_GJ6Y_3645_MONOMER

7. (R)-Pantoate:beta-alanine ligase (AMP-forming), EC 6.3.2.1
   H(+) + diphosphate(3-) + AMP + (R)-pantothenate <-> beta-alanine zwitterion + ATP + (R)-pantoate  (intracellular)
   Genes: Sbal223_0867 or MetaCyc_GJ6Y_890_MONOMER

8. L-aspartate 1-carboxy-lyase (beta-alanine-forming), EC 4.1.1.11, 4.1.1.15
   H(+) + L-aspartate(1-) <-> CO(2) + beta-alanine zwitterion  (intracellular)
   Genes: Sbal223_2774

9. Pantothenate amidohydrolase, EC 3.5.1.22
   H2O + (R)-pantothenate <-> beta-alanine zwitterion + (R)-pantoate  (intracellular)
   Genes: Sbal223_0867

10. N-[(R)-4'-Phosphopantothenoyl]-L-cysteine carboxy-lyase, EC 4.1.1.36
   H(+) + N-[(R)-4-phosphonatopantothenoyl]-L-cysteinate <-> CO(2) + D-pantetheine 4'-phosphate  (intracellular)
   Genes: Sbal223_0401 or MetaCyc_GJ6Y_409_MONOMER

11. ATP:pantothenate 4'-phosphotransferase, EC 2.7.1.33, 2.7.1.34
   H(+) + D-pantetheine 4'-phosphate + ADP <-> pantetheine + ATP  (intracellular)
   Genes: Sbal223_4071

12. ATP:pantetheine-4'-phosphate adenylyltransferase, EC 2.7.7.3
   H(+) + ATP + D-pantetheine 4'-phosphate <-> diphosphate(3-) + 3'-dephospho-CoA(2-)  (intracellular)
   Genes: Sbal223_4276 or MetaCyc_GJ6Y_4409_MONOMER

13. ATP:dephospho-CoA 3'-phosphotransferase, EC 2.7.1.24
   H(+) + CoA + ADP <-> ATP + 3'-dephospho-CoA(2-)  (intracellular)
   Genes: Sbal223_3870 or MetaCyc_GJ6Y_3985_MONOMER

14. Dephospho-CoA nucleotidohydrolase, EC 3.6.1.9
   H2O + 3'-dephospho-CoA(2-) <-> 2 H(+) + AMP + D-pantetheine 4'-phosphate  (intracellular)
   Genes: Sbal223_4276

15. [Acyl-carrier-protein] 4'-pantetheine-phosphohydrolase, EC 3.1.4.14
   H2O + holo-[acyl-carrier protein] <-> apo-[acyl-carrier protein] + D-pantetheine 4'-phosphate  (intracellular)

16. CoA:apo-[acyl-carrier-protein] pantetheinephosphotransferase, EC 2.7.8.-, 2.7.8.7
   CoA + apo-[acyl-carrier protein] <-> adenosine 3',5'-bisphosphate + holo-[acyl-carrier protein]  (intracellular)
   Genes: Sbal223_3108 or Sbal223_2927 or MetaCyc_GJ6Y_3029_MONOMER or MetaCyc_GJ6Y_3211_MONOMER

17. (R)-4'-Phosphopantothenate:L-cysteine ligase, EC 6.3.2.5
   H(+) + diphosphate(3-) + AMP + N-[(R)-4-phosphonatopantothenoyl]-L-cysteinate <-> ATP + (R)-4'-phosphopantothenate + L-cysteine zwitterion  (intracellular)
   Genes: Sbal223_0401

18. (R)-4'-Phosphopantothenate:L-cysteine ligase, EC 6.3.2.5
   (R)-4'-phosphopantothenate + L-cysteine zwitterion + CTP(3-) <-> H(+) + diphosphate(3-) + CMP + N-[(R)-4-phosphonatopantothenoyl]-L-cysteinate  (intracellular)
   Genes: Sbal223_0401 or MetaCyc_GJ6Y_409_MONOMER

19. ATP:pantothenate 4'-phosphotransferase, EC 2.7.1.33
   H(+) + N-[(R)-4-phosphonatopantothenoyl]-L-cysteinate + ADP <-> ATP + N-[(R)-pantothenoyl]-L-cysteinate  (intracellular)
   Genes: Sbal223_4071

20. ATP:pantothenate 4'-phosphotransferase, EC 2.7.1.33
   H(+) + (R)-4'-phosphopantothenate + ADP <-> ATP + (R)-pantothenate  (intracellular)
   Genes: Sbal223_4071 or MetaCyc_GJ6Y_4198_MONOMER

Genes: Sbal223_3951, Sbal223_1868, Sbal223_2248, MetaCyc_GJ6Y_4070_MONOMER, Sbal223_2144, Sbal223_3932, MetaCyc_GJ6Y_2221_MONOMER, MetaCyc_GJ6Y_4051_MONOMER, Sbal223_1404, Sbal223_1972, Sbal223_1973, Sbal223_3933, Sbal223_3934, MetaCyc_GJ6Y_2049_MONOMER, MetaCyc_GJ6Y_2050_MONOMER, MetaCyc_GJ6Y_4052_MONOMER, MetaCyc_GJ6Y_4053_MONOMER, Sbal223_0867, MetaCyc_GJ6Y_890_MONOMER, Sbal223_2774, Sbal223_3870, MetaCyc_GJ6Y_3985_MONOMER, Sbal223_3108, Sbal223_2927, MetaCyc_GJ6Y_3029_MONOMER, MetaCyc_GJ6Y_3211_MONOMER, Sbal223_4071, Sbal223_0401, MetaCyc_GJ6Y_409_MONOMER, MetaCyc_GJ6Y_4198_MONOMER, Sbal223_3535, MetaCyc_GJ6Y_3645_MONOMER, Sbal223_0868, Sbal223_1501, MetaCyc_GJ6Y_891_MONOMER, MetaCyc_GJ6Y_1544_MONOMER, Sbal223_3935, MetaCyc_GJ6Y_4054_MONOMER, Sbal223_4276, MetaCyc_GJ6Y_4409_MONOMER